AGORA2 Lachnobacterium bovis DSM 14045: genome-scale metabolic model of Lachnobacterium bovis DSM 14045 (version 2.01)
AGORA2 reconstructs the metabolism of human-associated microbes: drafts from KBase/ModelSEED refined with the DEMETER pipeline (Heinken et al. 2023, PMID 36658342).

The model has 1021 reactions, 961 metabolites and 559 genes. Metabolites by compartment: cytoplasm 851, extracellular 110.
Reactions are grouped by the subsystem they have in other AGORA2 strains.

Subsystems (reactions, genes):
- Glycerophospholipid metabolism: 162, 17
- Exchange/demand reaction: 121, 110
- Transport, extracellular: 113, 68
- Fatty acid synthesis: 98, 8
- Nucleotide interconversion: 41, 23
- Cell wall biosynthesis: 38, 22
- Glycolysis/gluconeogenesis: 30, 25
- Valine, leucine, and isoleucine metabolism: 23, 14
- Pyrimidine synthesis: 23, 21
- Vitamin B12 metabolism: 21, 11
- Methionine and cysteine metabolism: 19, 16
- Peptide metabolism: 18, 2
- Folate metabolism: 17, 10
- Pyruvate metabolism: 14, 17
- Terpenoid backbone biosynthesis: 14, 9
- Starch and sucrose metabolism: 12, 12
- Arginine and proline metabolism: 11, 11
- Purine synthesis: 11, 9
- Glycine, serine, alanine, and threonine metabolism: 11, 10
- Histidine metabolism: 11, 12
- Pentose phosphate pathway: 11, 13
- NAD metabolism: 11, 8
- CoA synthesis: 10, 7
- Phenylalanine metabolism: 10, 11
- Tryptophan metabolism: 9, 7
- Aminosugar metabolism: 9, 10
- Ubiquinone and other terpenoid-quinone biosynthesis: 9, 0
- Vitamin B2 metabolism: 9, 9
- Fatty acid oxidation: 8, 7
- Citric acid cycle: 8, 5
- Vitamin B6 metabolism: 7, 6
- Purine catabolism: 7, 4
- Thiamine metabolism: 7, 8
- Alanine and aspartate metabolism: 7, 8
- Pyrimidine catabolism: 7, 5
- Butanoate metabolism: 6, 2
- Glutamate metabolism: 6, 9
- Urea cycle: 5, 4
- Plant polysaccharide degradation: 5, 5
- Galactose metabolism: 5, 5
- Lysine metabolism: 4, 3
- Propanoate metabolism: 4, 4
- Beta-alanine metabolism: 4, 2
- Nucleotide salvage pathway: 4, 3
- Cholesterol metabolism: 4, 3
- Fructose and mannose metabolism: 4, 4
- Unassigned: 4, 4
- Tyrosine metabolism: 3, 5
- Glutathione metabolism: 2, 2
- Pentose and glucuronate interconversions: 2, 2
- Respiration: 2, 13
- Biotin metabolism: 2, 3
- Benzoate degradation: 2, 2
- Nucleotide sugar metabolism: 2, 3
- Glyoxylate and dicarboxylate metabolism: 2, 4
- Aminobenzoate degradation: 1, 1
- Heme synthesis: 1, 1
- tRNA Charging: 1, 1
- Tetrahydrobiopterin metabolism: 1, 1
- Miscellaneous: 1, 0
- Biosynthesis of siderophore group nonribosomal peptides: 1, 1
- Nitrogen metabolism: 1, 1
- Oxidative phosphorylation: 1, 1
- Lipopolysaccharide biosynthesis: 1, 2
- ROS detoxification: 1, 2
- Sulfur metabolism: 1, 1
- Reactions with no subsystem: 1, 0